One subsystem of Phycisphaera-mikurensis (paromita98/RECONSTRUCTION-OF-GENOME-SCALE-METABOLIC-MODEL), a genome-scale metabolic model of Phycisphaera mikurensis: 20 reactions.

- UDPglucuronate + Estrone ⇌ UDP + Estrone glucuronide in the cytosol. UDPglucuronate beta-D-glucuronosyltransferase(acceptor-unspecific) (EC 2.4.1.17), no gene assigned. KEGG R02358; MetaNetX MNXR107460.
- 2 H+ + 2 UDPglucuronate + Bilirubin → 2 UDP + Bilirubin-bisglucuronoside in the cytosol. UDPglucuronate beta-D-glucuronosyltransferase(acceptor-unspecific) (EC 2.4.1.17), no gene assigned. MetaNetX MNXR107483.
- UDPglucuronate + Androsterone ⇌ UDP + Androsterone glucuronide in the cytosol. UDPglucuronate beta-D-glucuronosyltransferase(acceptor-unspecific) (EC 2.4.1.17), no gene assigned. KEGG R02478; MetaNetX MNXR107535.
- UDPglucuronate + Testosterone ⇌ UDP + Testosterone glucuronide in the cytosol. 17beta-hydroxysteroid UDP-glucuronosyltransferase (EC 2.4.1.17), no gene assigned. KEGG R02502; MetaNetX MNXR107547.
- H+ + UDPglucuronate + Tretin M → UDP + Retinoyl glucuronide in the cytosol. rxn02078 (EC 2.4.1.17), no gene assigned. KEGG R02902; MetaNetX MNXR107814.
- UDPglucuronate + Estradiol ⇌ UDP + Estradiol-17beta 3-glucuronide in the cytosol. UDPglucuronate beta-D-glucuronosyltransferase(acceptor-unspecific) (EC 2.4.1.17), no gene assigned. KEGG R03091; MetaNetX MNXR107942.
- UDPglucuronate + Etiocholan-3alpha-ol-17-one ⇌ UDP + Etiocholan-3alpha-ol-17-one 3-glucuronide in the cytosol. UDPglucuronate beta-D-glucuronosyltransferase(acceptor-unspecific) (EC 2.4.1.17), no gene assigned. KEGG R04352; MetaNetX MNXR108834.
- UDPglucuronate + 2-Methoxyestrone ⇌ UDP + 2-Methoxyestrone 3-glucuronide in the cytosol. UDPglucuronate beta-D-glucuronosyltransferase(acceptor-unspecific) (EC 2.4.1.17), no gene assigned. KEGG R04353; MetaNetX MNXR108835.
- UDPglucuronate + 2-Methoxyestradiol-17beta ⇌ UDP + 2-Methoxy-estradiol-17beta 3-glucuronide in the cytosol. UDPglucuronate beta-D-glucuronosyltransferase(acceptor-unspecific) (EC 2.4.1.17), no gene assigned. KEGG R04354; MetaNetX MNXR108836.
- UDPglucuronate + Estriol ⇌ UDP + 16-Glucuronide-estriol in the cytosol. UDPglucuronate beta-D-glucuronosyltransferase(acceptor-unspecific) (EC 2.4.1.17), no gene assigned. KEGG R04683; MetaNetX MNXR109043.
- UDPglucuronate + Trichloroethanol ⇌ UDP + Urochloralic acid in the cytosol. UDP-glucuronate beta-D-glucuronosyltransferase (EC 2.4.1.17), no gene assigned. KEGG R07106; MetaNetX MNXR110814.
- UDPglucuronate + SN-38 ⇌ UDP + SN-38G in the cytosol. rxn11787 (EC 2.4.1.17), no gene assigned. KEGG R08259; MetaNetX MNXR111814.
- UDPglucuronate + Codeine ⇌ UDP + Codeine-6-glucuronide in the cytosol. rxn11789 (EC 2.4.1.17), no gene assigned. KEGG R08261; MetaNetX MNXR111816.
- UDPglucuronate + Morphine ⇌ UDP + Morphine-3-glucuronide in the cytosol. rxn11790 (EC 2.4.1.17), no gene assigned. KEGG R08262; MetaNetX MNXR111817.
- UDPglucuronate + Morphine ⇌ UDP + Morphine-6-glucuronide in the cytosol. rxn11791 (EC 2.4.1.17), no gene assigned. KEGG R08263; MetaNetX MNXR111818.
- UDPglucuronate + ROH ⇌ UDP + Glucuronide in the cytosol. UDPglucuronate beta-D-glucuronosyltransferase (acceptor-unspecific) (EC 2.4.1.17), no gene assigned. KEGG R01383; MetaNetX MNXR106962.
- H2O + UDPglucuronate → UDP + Glucuronate in the cytosol. UDP-glucuronate glucuronohydrolase (EC 2.4.1.17), no gene assigned. KEGG R08615; MetaNetX MNXR105069.
- H2O + UDPglucuronate → UDP + beta-D-Glucuronic acid in the cytosol. UDP-glucuronate glucuronohydrolase (EC 2.4.1.17), no gene assigned.
- UDPglucuronate + 4-(Methylnitrosamino)-1-(3-pyridyl)-1-butanol ⇌ UDP + 4-(Methylnitrosamino)-1-(3-pyridyl)-1-butanol glucuronide in the cytosol. R09426 (EC 2.4.1.17), no gene assigned.
- H+ + UDPglucuronate + 4-(Methylnitrosamino)-1-(3-pyridyl)-1-butanol ⇌ UDP + NNAL-N-glucuronide in the cytosol. R09427 (EC 2.4.1.17), no gene assigned.

Subsystem: saponin biosynthesis II